One subsystem of Path2Models BMID000000141008, a genome-scale metabolic model of Yersinia enterocolitica serotype O:8 / biotype 1B (strain 8081): 24 reactions and 20 genes.
The model assigns no subsystems; reactions are grouped by the KEGG pathway of their KEGG reaction, so a group may be only a fragment of its pathway. Arrows are two-way because the pipeline did not curate directions.

1. R03898, EC 4.2.1.35
   H2O + citraconate(2-) <=> D-erythro-3-methylmalate(2-)  (intracellular)
   Genes: YE0651 or YE0652

2. (2R,3S)-3-methylmalate:NAD+ oxidoreductase, EC 1.1.1.85, 1.1.1.n5
   NADH(2-) + CO(2) + 2-oxobutanoate <=> D-erythro-3-methylmalate(2-) + NAD(+)  (intracellular)
   Genes: YE0653

3. 3-Isopropylmalate:NAD+ oxidoreductase, EC 1.1.1.85
   H(+) + NADH(2-) + (2S)-2-isopropyl-3-oxosuccinate(2-) <=> NAD(+) + (2R,3S)-3-isopropylmalate(2-)  (intracellular)
   Genes: YE0653

4. 3-Isopropylmalate hydro-lyase, EC 4.2.1.33
   (2R,3S)-3-isopropylmalate(2-) <=> 2-isopropylmaleate(2-) + H2O  (intracellular)
   Genes: YE0651 or YE0652

5. 2-Isopropylmalate hydro-lyase, EC 4.2.1.33
   (2S)-2-isopropylmalate(2-) <=> 2-isopropylmaleate(2-) + H2O  (intracellular)
   Genes: YE0651 or YE0652

6. L-leucine:NAD+ oxidoreductase (deaminating), EC 1.4.1.9
   H(+) + NADH(2-) + NH4(+) + 4-methyl-2-oxopentanoate <=> L-leucine zwitterion + H2O + NAD(+)  (intracellular)
   Genes: YE0150

7. L-Leucine:2-oxoglutarate aminotransferase, EC 2.6.1.42, 2.6.1.6, 2.6.1.67
   4-methyl-2-oxopentanoate + L-glutamate <=> L-leucine zwitterion + 2-oxoglutarate  (intracellular)
   Genes: YE0150

8. L-Valine:2-oxoglutarate aminotransferase, EC 2.6.1.42, 2.6.1.6
   3-methyl-2-oxobutanoate + L-glutamate <=> L-valine zwitterion + 2-oxoglutarate  (intracellular)
   Genes: YE0150 or YE1341 or YE4161

9. L-Isoleucine:2-oxoglutarate aminotransferase, EC 2.6.1.42, 2.6.1.67
   2-oxoglutarate + L-isoleucine zwitterion <=> (S)-3-methyl-2-oxovalerate + L-glutamate  (intracellular)
   Genes: YE0150

10. (R)-2,3-Dihydroxy-3-methylpentanoate hydro-lyase, EC 4.2.1.9
   H2O + (S)-3-methyl-2-oxovalerate <=> (2R,3R)-2,3-dihydroxy-3-methylpentanoate  (intracellular)
   Genes: YE0151

11. (R)-2,3-Dihydroxy-3-methylpentanoate:NADP+ oxidoreductase (isomerizing), EC 1.1.1.86
   H(+) + (R)-3-hydroxy-3-methyl-2-oxopentanoate + NADPH <=> (2R,3R)-2,3-dihydroxy-3-methylpentanoate + NADP(+)  (intracellular)
   Genes: YE0155

12. (R)-2,3-Dihydroxy-3-methylbutanoate:NADP+ oxidoreductase (isomerizing), EC 1.1.1.86
   H(+) + 3-hydroxy-3-methyl-2-oxobutanoate + NADPH <=> NADP(+) + 2,3-dihydroxy-3-methylbutanoate  (intracellular)
   Genes: YE0155

13. 2,3-Dihydroxy-3-methylbutanoate hydro-lyase, EC 4.2.1.9
   2,3-dihydroxy-3-methylbutanoate <=> H2O + 3-methyl-2-oxobutanoate  (intracellular)
   Genes: YE0151

14. acetyl-CoA:3-methyl-2-oxobutanoate C-acetyltransferase (thioester-hydrolysing, carboxymethyl-forming), EC 2.3.3.13, 4.1.3.12
   H2O + acetyl-CoA(4-) + 3-methyl-2-oxobutanoate <=> H(+) + CoA + (2S)-2-isopropylmalate(2-)  (intracellular)
   Genes: YE0654

15. L-Valine:pyruvate aminotransferase, EC 2.6.1.66
   3-methyl-2-oxobutanoate + L-alanine zwitterion <=> L-valine zwitterion + pyruvate  (intracellular)
   Genes: YE1341 or YE4161 or YE0150

16. pyruvate:2-oxobutanoate acetaldehydetransferase (decarboxylating), EC 2.2.1.6, 4.1.3.18
   H(+) + 2-oxobutanoate + pyruvate <=> (S)-2-hydroxy-2-ethyl-3-oxobutanoate + CO(2)  (intracellular)
   Genes: YE0148 or YE0149 or YE0658 or YE0659 or YE2060 or YE2061 or YE4017

17. (S)-2-Aceto-2-hydroxybutanoate:NADP+ oxidoreductase (isomerizing), EC 1.1.1.86, 5.4.99.3
   (S)-2-hydroxy-2-ethyl-3-oxobutanoate <=> (R)-3-hydroxy-3-methyl-2-oxopentanoate  (intracellular)
   Genes: YE0155

18. pyruvate:pyruvate acetaldehydetransferase (decarboxylating), EC 2.2.1.6, 4.1.3.18
   H(+) + 2 pyruvate <=> CO(2) + 2-acetyllactate  (intracellular)
   Genes: YE0148 or YE0149 or YE0658 or YE0659 or YE2060 or YE2061 or YE4017

19. 2-Acetolactate methylmutase, EC 1.1.1.86, 5.4.99.3
   3-hydroxy-3-methyl-2-oxobutanoate <=> 2-acetyllactate  (intracellular)
   Genes: YE0155

20. R01652, EC 1.1.1.85
   H(+) + (2S)-2-isopropyl-3-oxosuccinate(2-) <=> CO(2) + 4-methyl-2-oxopentanoate  (intracellular)
   Genes: YE0653

21. L-Valine:NAD+ oxidoreductase(deaminating), EC 1.4.1.23, 1.4.1.9
   H(+) + NADH(2-) + NH4(+) + 3-methyl-2-oxobutanoate <=> L-valine zwitterion + H2O + NAD(+)  (intracellular)
   Genes: YE0150 or YE1341 or YE4161

22. L-Isoleucine:NAD+ oxidoreductase(deaminating), EC 1.4.1.9
   H2O + L-isoleucine zwitterion + NAD(+) <=> H(+) + NADH(2-) + NH4(+) + (S)-3-methyl-2-oxovalerate  (intracellular)
   Genes: YE0150

23. L-threonine ammonia-lyase (2-oxobutanoate-forming), EC 4.3.1.19
   NH4(+) + 2-oxobutanoate <=> L-threonine zwitterion  (intracellular)
   Genes: YE0152 or YE0336 or YE3209 or YE4167

24. (R)-2-Methylmalate hydro-lyase, EC 4.2.1.35
   H2O + citraconate(2-) <=> D-citramalate(2-)  (intracellular)
   Genes: YE0651 or YE0652

Genes: YE0152, YE0336, YE3209, YE4167, YE0150, YE1341, YE4161, YE0651, YE0652, YE0653, YE0155, YE0654, YE0151, YE0148, YE0149, YE0658, YE0659, YE2060, YE2061, YE4017

Subsystem: Valine, leucine and isoleucine biosynthesis